AGORA2 Streptococcus mutans G123: Plant polysaccharide degradation
Organism: Streptococcus mutans G123
11 reactions and 5 genes.

- Apigenin 7-O-beta-D-glucoside + UDP-apiose <-> Apigenin 7-O-[beta-D-apiosyl-(1->2)-beta-D-glucoside] + H+ + UDP in the cytosol. UDP-apiose:apigenin 7-O-beta-D-glucoside 2-O-beta-D-apiofuranosyltransferase, encoded by SMU61_RS03145.
- Digalacturonate + H2O <-> 2 D-Galacturonate in the cytosol. Digalacturonate hydrolase, encoded by SMU61_RS00915.
- 29 H2O + Chicory inulin -> 29 D-Fructose + D-glucose in the cytosol. Inulin degradation by beta-2->1-fructanase, no gene assigned.
- 2 H2O + Kestose (2 fru, 1 glc inulin-type fructo-oligosaccharide) -> 2 D-Fructose + D-glucose in the extracellular space. Beta-2-1 fructan degradation, extracellular (EC 3.2.1.65), no gene assigned.
- 4 H2O + Kestopentaose (4 fru, 1 glc inulin-type fructo-oligosaccharide) -> 4 D-Fructose + D-glucose in the extracellular space. Beta-2-1 fructan degradation, extracellular (EC 3.2.1.65), no gene assigned.
- 3 H2O + Kestotetraose (3 fru, 1 glc inulin-type fructo-oligosaccharide) -> 3 D-Fructose + D-glucose in the extracellular space. Beta-2-1 fructan degradation, extracellular (EC 3.2.1.65), no gene assigned.
- H2O + Stachyose <-> D-Galactose + Raffinose in the cytosol. a-galactosidase (stachyose) (EC 3.2.1.22), encoded by WP_002277861.1 or SMU61_RS00945. MetaNetX MNXR35877.
- H2O + Raffinose -> D-Galactose + Sucrose in the cytosol. Raffinose galactohydrolase (EC 3.2.1.22), encoded by SMU61_RS00945 or WP_002277861.1. MetaNetX MNXR32322.
- H2O + Sucrose -> D-Fructose + D-glucose in the cytosol. sucrose hydrolyzing enzyme (EC 3.2.1.26), no gene assigned. MetaNetX MNXR93687.
- H2O + Raffinose -> D-Fructose + Melibiose in the cytosol. raffinose hydrolyzing enzyme (EC 3.2.1.26), encoded by SMU61_RS07630. MetaNetX MNXR84097.
- H2O + Melibiose -> D-Galactose + D-glucose in the cytosol. a-galactosidase (melibiose) (EC 3.2.1.22), encoded by SMU61_RS00945 or WP_002277861.1. MetaNetX MNXR93706.

Genes: SMU61_RS03145, SMU61_RS00915, SMU61_RS00945, WP_002277861.1, SMU61_RS07630